Nostoc_sp__PCC_7120_net_KBase_model (jackmeersman/ComputationalBiologyResearch): Primary bile acid biosynthesis
Organism: Nostoc sp. PCC 7120 = FACHB-418
4 reactions and 8 genes.
The model file names no subsystems; reactions are grouped by the subsystem or pathway that their identifiers have in BiGG, VMH, KEGG or MetaCyc, so a group may be only a fragment of its pathway.

reaction | equation | compartment | EC | gene rule | PMID
rxn02796_c0: chenodeoxycholoyltaurine amidohydrolase | H2O + Taurochenodeoxycholate <=> Taurine + Chenodiol | cytosol_0 | 3.5.1.24, 3.5.1.74 | kb|g.74.peg.355 or kb|g.74.peg.2180 or kb|g.74.peg.5335 or kb|g.74.peg.4697 or kb|g.74.peg.3367 or kb|g.74.peg.292 or kb|g.74.peg.3025 or kb|g.74.peg.5360 | -
rxn02015_c0: Taurocholate amidohydrolase | H2O + Taurocholate <=> Taurine + Cholate | cytosol_0 | 3.5.1.24 | kb|g.74.peg.2180 or kb|g.74.peg.355 or kb|g.74.peg.5335 or kb|g.74.peg.4697 or kb|g.74.peg.292 or kb|g.74.peg.3367 or kb|g.74.peg.3025 or kb|g.74.peg.5360 | -
rxn04068_c0: Glycocholate amidohydrolase | H2O + Glycocholate <=> Glycine + Cholate | cytosol_0 | 3.5.1.24 | kb|g.74.peg.3367 or kb|g.74.peg.292 or kb|g.74.peg.3025 or kb|g.74.peg.5360 or kb|g.74.peg.4697 or kb|g.74.peg.2180 or kb|g.74.peg.355 or kb|g.74.peg.5335 | -
rxn02795_c0: Glycochenodeoxycholate amidohydrolase | H2O + Glycochenodeoxycholate <=> Glycine + Chenodiol | cytosol_0 | 3.5.1.24 | kb|g.74.peg.3025 or kb|g.74.peg.5360 or kb|g.74.peg.3367 or kb|g.74.peg.292 or kb|g.74.peg.4697 or kb|g.74.peg.5335 or kb|g.74.peg.2180 or kb|g.74.peg.355 | -